A KEGG organism pathway
Organism: Planococcus sp. PAMC 21323 (Prokaryotes > Bacteria > Bacilli > Planococcus)
Genes are placed on KEGG's reference pathway by orthology. The organism may not use every step.

## Reactions
* L-Glutamate => gamma-L-Glutamyl-L-cysteine. ATP + L-Glutamate + L-Cysteine <=> ADP + Orthophosphate + gamma-L-Glutamyl-L-cysteine (R00894, EC 6.3.2.2). Catalysed by glutamate---cysteine ligase: Plano_1675.
* 5-Oxoproline => L-Glutamate. ATP + 5-Oxoproline + 2 H2O <=> ADP + Orthophosphate + L-Glutamate (R00251, EC 3.5.2.9). Catalysed by 5-oxoprolinase (ATP-hydrolysing) subunit A: Plano_0157.
* Glutathione => Glutathione disulfide. Hydrogen peroxide + 2 Glutathione <=> Glutathione disulfide + 2 H2O (R00274, EC 1.11.1.9). Catalysed by glutathione peroxidase: Plano_2887.
* Glutathione => Cys-Gly + L-Glutamate. Glutathione + H2O <=> Cys-Gly + L-Glutamate (R00494, EC 3.4.19.13). Catalysed by gamma-glutamyltranspeptidase / glutathione hydrolase: Plano_2545.
* Cys-Gly => Glycine + L-Cysteine. Cys-Gly + H2O <=> L-Cysteine + Glycine (R00899, EC 3.4.11.1). Catalysed by leucyl aminopeptidase: Plano_0964.
* Glutathione + L-Amino acid => (5-L-Glutamyl)-L-amino acid + Cys-Gly. Glutathione + L-Amino acid <=> Cys-Gly + (5-L-Glutamyl)-L-amino acid (R01262, EC 2.3.2.2). Catalysed by gamma-glutamyltranspeptidase / glutathione hydrolase: Plano_2545.
* R-S-Glutathione => R-S-Cysteinylglycine + L-Glutamate. R-S-Glutathione + H2O <=> R-S-Cysteinylglycine + L-Glutamate (R03916, EC 2.3.2.2). Catalysed by gamma-glutamyltranspeptidase / glutathione hydrolase: Plano_2545.
* R-S-Cysteinylglycine => S-Substituted L-cysteine + Glycine. R-S-Cysteinylglycine + H2O <=> S-Substituted L-cysteine + Glycine (R04951, EC 3.4.11.1). Catalysed by leucyl aminopeptidase: Plano_0964.
* NADP+ => NADPH. Isocitrate + NADP+ <=> 2-Oxoglutarate + CO2 + NADPH + H+ (R00267, EC 1.1.1.42). Catalysed by isocitrate dehydrogenase: Plano_1109.
* NADP+ => NADPH. 6-Phospho-D-gluconate + NADP+ <=> D-Ribulose 5-phosphate + CO2 + NADPH + H+ (R01528, EC 1.1.1.44). Catalysed by 6-phosphogluconate dehydrogenase: Plano_2700, Plano_2933.
* Putrescine => Spermidine. S-Adenosylmethioninamine + Putrescine <=> 5'-Methylthioadenosine + Spermidine (R01920, EC 2.5.1.16). Catalysed by spermidine synthase: Plano_2447.
* Cadaverine => Aminopropylcadaverine. S-Adenosylmethioninamine + Cadaverine <=> 5'-Methylthioadenosine + Aminopropylcadaverine (R08359, EC 2.5.1.16). Catalysed by spermidine synthase: Plano_2447.

Name of this pathway: Glutathione metabolism - Planococcus sp. PAMC 21323
KEGG pathway pln00480
Class: Metabolism > Metabolism of other amino acids
